One subsystem of Achromobacter xylosoxidans GCA_001810925.1 (cristalzucsd/Achromobacter_xylosoxidans), a genome-scale metabolic model of Achromobacter xylosoxidans: 4 reactions and 4 genes.
The model file names no subsystems; reactions are grouped by the subsystem or pathway that their identifiers have in BiGG, VMH, KEGG or MetaCyc, so a group may be only a fragment of its pathway.

- 3-(4-Hydroxyphenyl)pyruvate + O2 => CO2 + Homogentisate in the cytoplasm. 4 Hydroxyphenylpyruvateoxygen oxidoreductase (EC 1.13.11.27), encoded by G_OFL39593__46__1 [OFL39593.1].
- O2 + Homogentisate => H+ + 4 Maleylacetoacetate in the cytoplasm. Homogentisateoxygen 1 2 oxidoreductase decyclizing (EC 1.13.11.5), encoded by G_OFL42470__46__1 [OFL42470.1] or G_OFL42470__46__1 [OFL42470.1].
- 4 Maleylacetoacetate => 4 Fumarylacetoacetate in the cytoplasm. Maleylacetoacetate isomerase (EC 5.2.1.2), encoded by G_OFL32417__46__1 [OFL32417.1].
- H2O + 4 Fumarylacetoacetate => H+ + Acetoacetate + Fumarate in the cytoplasm. Fumarylacetoacetase (EC 3.7.1.2), encoded by G_OFL42469__46__1 [OFL42469.1].

Subsystem: Tyrosine metabolism